One subsystem of Gut microbiome atlas model msp_0206, a genome-scale metabolic model of Butyrivibrio crossotus (metagenomic species pangenome msp_0206): 12 reactions.
The model file names no subsystems; reactions are grouped by the subsystem or pathway that their identifiers have in BiGG, VMH, KEGG or MetaCyc, so a group may be only a fragment of its pathway.

- NADH + H+ + Glycerone -> NAD + Glycerol in the cytosol. Glycerol:NAD+ oxidoreductase (EC 1.1.1.6), no gene assigned.
- ATP + Glycerol -> ADP + Glycerol-3-phosphate in the cytosol. ATP:glycerol 3-phosphotransferase (EC 2.7.1.30), no gene assigned.
- Glycerol-3-phosphate + Acyl-CoA -> CoA + 1-Acyl-sn-glycerol 3-phosphate in the cytosol. acyl-CoA:sn-glycerol-3-phosphate 1-O-acyltransferase (EC 2.3.1.15), no gene assigned.
- 1-Acyl-sn-glycerol 3-phosphate + Acyl-CoA -> CoA + 1,2-diacyl-sn-glycerol 3-phosphate in the cytosol. 1-acylglycerol-3-phosphate O-acyltransferase (EC 2.3.1.51), no gene assigned.
- NADH + H+ + D-Glyceraldehyde -> NAD + Glycerol in the cytosol. Glycerol:NAD+ oxidoreductase (EC 1.1.1.1, 1.1.1.2, 1.1.1.21, 1.1.1.72), no gene assigned.
- NADPH + H+ + D-Glyceraldehyde -> NADP + Glycerol in the cytosol. Glycerol:NADP+ oxidoreductase (EC 1.1.1.1, 1.1.1.2, 1.1.1.21, 1.1.1.72), no gene assigned.
- H2O + Glyceride -> Carboxylic acid + H+ + Glycerol in the cytosol. Glycerol-ester acylhydrolase (EC 3.1.1.23, 3.1.1.79), no gene assigned.
- H2O + NAD + D-Glyceraldehyde -> NADH + 2 H+ + Glycerate in the cytosol. D-Glyceraldehyde:NAD+ oxidoreductase (EC 1.2.1.3), no gene assigned.
- NADH + H+ + 3-Hydroxypropanal -> NAD + 1,3-Propanediol in the cytosol. propane-1,3-diol:NAD+ 1-oxidoreductase (EC 1.1.1.202), no gene assigned.
- Phosphatidylglycerol + Diglucosyl-diacylglycerol <-> 1,2-Diacyl-sn-glycerol + Glycerophosphoglycoglycerolipid in the cytosol. Phosphatidylglycerol:membrane-derived-oligosaccharide-D-glucose (EC 2.7.8.20), no gene assigned.
- ATP + 1,2-Diacyl-sn-glycerol -> ADP + 1,2-diacyl-sn-glycerol 3-phosphate in the cytosol. ATP:1,2-diacylglycerol 3-phosphotransferase (EC 2.7.1.107), no gene assigned.
- UDP-6-sulfoquinovose + 1,2-Diacyl-sn-glycerol <-> UDP + SQDG in the cytosol. UDP-sulfoquinovose:diacylglycerol alpha-D-sulfoquinovosyltransferase (EC 2.4.1.-), no gene assigned.

Subsystem: Glycerolipid metabolism